One subsystem of AGORA2 Campylobacter coli H9, a genome-scale metabolic model of Campylobacter coli H9, version 2.01: 6 reactions and 6 genes.

- D-Glucose 1-phosphate + GTP + H+ -> GDP-glucose + Diphosphate in the cytosol. GTP:alpha-D-glucose-1-phosphate guanylyltransferase, encoded by CCO94_RS01635 or WP_002829875.1.
- CDP-3,6-dideoxy-D-glucose <-> CDP-3,6-dideoxy-D-mannose in the cytosol. CDP-3,6-dideoxy-D-glucose 2-epimerase, encoded by WP_002838716.1 or CCO94_RS03835.
- ADP + D-Glucose 1-phosphate + H+ <-> ADP alpha-D-glucoside(2-) + phosphate in the cytosol. ADP:glucose-1-phosphate adenylyltransferase, encoded by WP_002789756.1.
- dTTP + D-Glucose 1-phosphate + H+ -> dTDP-glucose(2-) + Diphosphate in the cytosol. Glucose-1-Phosphate Thymidylyltransferase (EC 2.7.7.24), no gene assigned. MetaNetX MNXR69063.
- dTDP-glucose(2-) -> dTDP-4-dehydro-6-deoxy-alpha-D-glucose(2-) + H2O in the cytosol. DTDPglucose 4, 6-Dehydratase (EC 4.2.1.46), no gene assigned. MetaNetX MNXR5009.
- L-glutamate + UDP-4-ketopentose <-> 2-Oxoglutarate + UDP-4-amino-4-deoxy-L-arabinose in the cytosol. UDP-4-amino-4-deoxy-L-arabinose--oxoglutarate aminotransferase, encoded by WP_002845075.1.

Genes: CCO94_RS01635, WP_002829875.1, WP_002838716.1, CCO94_RS03835, WP_002789756.1, WP_002845075.1

Subsystem: Nucleotide sugar metabolism